A KEGG organism pathway
Organism: Acinetobacter baumannii BJAB07104 (Prokaryotes > Bacteria > other Gammaproteobacteria > Acinetobacter)
Genes are placed on KEGG's reference pathway by orthology. The organism may not use every step.

Reaction sequence 1:
1. D-Fructose 6-phosphate => D-Glucosamine 6-phosphate. L-Glutamine + D-Fructose 6-phosphate <=> L-Glutamate + D-Glucosamine 6-phosphate (R00768, EC 2.6.1.16). Catalysed by glutamine---fructose-6-phosphate transaminase (isomerizing): BJAB07104_03693.
2. D-Glucosamine 6-phosphate => alpha-D-Glucosamine 1-phosphate. alpha-D-Glucosamine 1-phosphate <=> D-Glucosamine 6-phosphate (R02060, EC 5.4.2.10). Catalysed by phosphoglucosamine mutase: BJAB07104_00247, BJAB07104_03613.
3. alpha-D-Glucosamine 1-phosphate => N-Acetyl-alpha-D-glucosamine 1-phosphate. Acetyl-CoA + alpha-D-Glucosamine 1-phosphate <=> CoA + N-Acetyl-alpha-D-glucosamine 1-phosphate (R05332, EC 2.3.1.157). Catalysed by bifunctional UDP-N-acetylglucosamine pyrophosphorylase / glucosamine-1-phosphate N-acetyltransferase: BJAB07104_03692.
4. N-Acetyl-alpha-D-glucosamine 1-phosphate => UDP-N-acetyl-alpha-D-glucosamine. UTP + N-Acetyl-alpha-D-glucosamine 1-phosphate <=> Diphosphate + UDP-N-acetyl-alpha-D-glucosamine (R00416, EC 2.7.7.23). Catalysed by bifunctional UDP-N-acetylglucosamine pyrophosphorylase / glucosamine-1-phosphate N-acetyltransferase: BJAB07104_03692.
5. UDP-N-acetyl-alpha-D-glucosamine => UDP-N-acetyl-3-(1-carboxyvinyl)-D-glucosamine. Phosphoenolpyruvate + UDP-N-acetyl-alpha-D-glucosamine <=> UDP-N-acetyl-3-(1-carboxyvinyl)-D-glucosamine + Orthophosphate (R00660, EC 2.5.1.7). Catalysed by UDP-N-acetylglucosamine 1-carboxyvinyltransferase: BJAB07104_00679.
6. UDP-N-acetyl-3-(1-carboxyvinyl)-D-glucosamine => UDP-N-acetylmuramate. UDP-N-acetylmuramate + NAD+ <=> UDP-N-acetyl-3-(1-carboxyvinyl)-D-glucosamine + NADH + H+ (R03191, EC 1.3.1.98). Catalysed by UDP-N-acetylmuramate dehydrogenase: BJAB07104_02400. Alternatively: UDP-N-acetylmuramate + NADP+ <=> UDP-N-acetyl-3-(1-carboxyvinyl)-D-glucosamine + NADPH + H+ (R03192, EC 1.3.1.98). Catalysed by UDP-N-acetylmuramate dehydrogenase: BJAB07104_02400.

Reaction sequence 2:
1. D-Ribulose 5-phosphate => D-Arabinose 5-phosphate. D-Arabinose 5-phosphate <=> D-Ribulose 5-phosphate (R01530, EC 5.3.1.13). Catalysed by arabinose-5-phosphate isomerase: BJAB07104_01394.
2. D-Arabinose 5-phosphate => 3-Deoxy-D-manno-octulosonate 8-phosphate. 3-Deoxy-D-manno-octulosonate 8-phosphate + Orthophosphate <=> Phosphoenolpyruvate + D-Arabinose 5-phosphate + H2O (R03254, EC 2.5.1.55). Catalysed by 2-dehydro-3-deoxyphosphooctonate aldolase (KDO 8-P synthase): BJAB07104_01731.
3. 3-Deoxy-D-manno-octulosonate 8-phosphate => 3-Deoxy-D-manno-octulosonate. 3-Deoxy-D-manno-octulosonate 8-phosphate + H2O <=> 3-Deoxy-D-manno-octulosonate + Orthophosphate (R03350, EC 3.1.3.45). Catalysed by 3-deoxy-D-manno-octulosonate 8-phosphate phosphatase (KDO 8-P phosphatase): BJAB07104_01395.
4. 3-Deoxy-D-manno-octulosonate => CMP-3-deoxy-D-manno-octulosonate. CTP + 3-Deoxy-D-manno-octulosonate <=> Diphosphate + CMP-3-deoxy-D-manno-octulosonate (R03351, EC 2.7.7.38). Catalysed by 3-deoxy-manno-octulosonate cytidylyltransferase (CMP-KDO synthetase): BJAB07104_02149.

Reaction sequence 3:
1. 1,6-Anhydro-N-acetyl-beta-muramate => N-Acetylmuramic acid 6-phosphate. ATP + 1,6-Anhydro-N-acetyl-beta-muramate + H2O <=> ADP + N-Acetylmuramic acid 6-phosphate (R12755, EC 2.7.1.170). Catalysed by anhydro-N-acetylmuramic acid kinase: BJAB07104_00003.
2. N-Acetylmuramic acid 6-phosphate => N-Acetylmuramate. N-Acetylmuramic acid 6-phosphate + H2O <=> N-Acetylmuramate + Orthophosphate (R11785, EC 3.1.3.105). Catalysed by N-acetyl-D-muramate 6-phosphate phosphatase: BJAB07104_00071.
3. N-Acetylmuramate => N-Acetylmuramic acid alpha-1-phosphate. N-Acetylmuramate + ATP <=> N-Acetylmuramic acid alpha-1-phosphate + ADP (R11024, EC 2.7.1.221). Catalysed by N-acetylmuramate 1-kinase: BJAB07104_02158.
4. N-Acetylmuramic acid alpha-1-phosphate => UDP-N-acetylmuramate. N-Acetylmuramic acid alpha-1-phosphate + UTP <=> UDP-N-acetylmuramate + Diphosphate (R11025, EC 2.7.7.99). Catalysed by N-acetyl-alpha-D-muramate 1-phosphate uridylyltransferase: BJAB07104_02157.

Reaction sequence 4 (genes listed for only part of it):
1. alpha-D-Glucose => alpha-D-Glucose 6-phosphate. Reaction R01786 or R02189. No gene is listed for this step.
2. alpha-D-Glucose 6-phosphate => D-Glucose 1-phosphate. D-Glucose 1-phosphate <=> alpha-D-Glucose 6-phosphate (R00959, EC 5.4.2.2). Catalysed by phosphomannomutase / phosphoglucomutase: BJAB07104_00889.
3. D-Glucose 1-phosphate => UDP-glucose. UTP + D-Glucose 1-phosphate <=> Diphosphate + UDP-glucose (R00289, EC 2.7.7.9). Catalysed by UTP--glucose-1-phosphate uridylyltransferase: BJAB07104_00102.

Reaction sequence 5 (genes listed for only part of it):
1. UDP-N-acetyl-alpha-D-glucosamine => UDP-N-acetyl-2-amino-2-deoxy-D-glucuronate. UDP-N-acetyl-alpha-D-glucosamine + 2 NAD+ + H2O <=> UDP-N-acetyl-2-amino-2-deoxy-D-glucuronate + 2 NADH + 2 H+ (R00421, EC 1.1.1.136). Catalysed by UDP-N-acetyl-D-glucosamine/UDP-N-acetyl-D-galactosamine dehydrogenase: BJAB07104_00090.
2. UDP-N-acetyl-2-amino-2-deoxy-D-glucuronate <=> UDP-N-acetyl-D-galactosaminuronic acid. Reaction R08706. No gene is listed for this step.
3. From the substrate of step 1: UDP-N-acetyl-alpha-D-glucosamine <=> UDP-N-acetyl-D-galactosamine. Reaction R00418. No gene is listed for this step.
4. UDP-N-acetyl-D-galactosamine => UDP-N-acetyl-D-galactosaminuronic acid. UDP-N-acetyl-D-galactosamine + 2 NAD+ + H2O <=> UDP-N-acetyl-D-galactosaminuronic acid + 2 NADH + 2 H+ (R06894, EC 1.1.1.-). Catalysed by UDP-N-acetyl-D-glucosamine/UDP-N-acetyl-D-galactosamine dehydrogenase: BJAB07104_00090.

Further reactions:
* D-Mannose 6-phosphate <=> D-Mannose 1-phosphate (R01818, EC 5.4.2.8). Catalysed by phosphomannomutase: BJAB07104_00106; phosphomannomutase / phosphoglucomutase: BJAB07104_00889.
* UDP-glucose => UDP-glucuronate. UDP-glucose + H2O + 2 NAD+ <=> UDP-glucuronate + 2 NADH + 2 H+ (R00286, EC 1.1.1.22). Catalysed by UDPglucose 6-dehydrogenase: BJAB07104_00096, BJAB07104_00103.
* GDP-4-amino-4,6-dideoxy-alpha-D-mannose => GDP-4-acetamido-4,6-dideoxy-alpha-D-mannose. Acetyl-CoA + GDP-4-amino-4,6-dideoxy-alpha-D-mannose <=> CoA + GDP-4-acetamido-4,6-dideoxy-alpha-D-mannose (R10514, EC 2.3.1.227). Catalysed by GDP-perosamine N-acetyltransferase: BJAB07104_00099.
* UDP-N-acetyl-alpha-D-glucosamine <=> UDP-N-acetyl-D-mannosamine (R00420, EC 5.1.3.14). Catalysed by UDP-N-acetylglucosamine 2-epimerase (non-hydrolysing): BJAB07104_02857.
* UDP-glucose <=> UDP-alpha-D-galactose (R00291, EC 5.1.3.2). Catalysed by UDP-glucose 4-epimerase: BJAB07104_00105, BJAB07104_01629.
* alpha-D-Glucose 6-phosphate <=> D-Fructose 6-phosphate (R13199, EC 5.3.1.9). Catalysed by glucose-6-phosphate isomerase: BJAB07104_00104.
* N-Acetyl-D-glucosamine => N-Acetyl-alpha-D-glucosamine 1-phosphate. N-Acetyl-D-glucosamine + ATP <=> N-Acetyl-alpha-D-glucosamine 1-phosphate + ADP (R08968, EC 2.7.1.162, 2.7.1.-). Catalysed by N-acetylmuramate 1-kinase: BJAB07104_02158.

The pathway described above: Biosynthesis of nucleotide sugars - Acinetobacter baumannii BJAB07104
KEGG pathway abj01250
Class: Pathway map

Modules complete in this genome:
* CMP-KDO biosynthesis, ribulose-5P => CMP-KDO (M00063)
* UDP-GlcNAc biosynthesis, prokaryotes, Fru-6P => UDP-GlcNAc (M00909)
* UDP-MurNAc biosynthesis, Fru-6P => UDP-MurNAc (M00995)
* UDP-MurNAc biosynthesis, anhMurNAc => UDP-MurNAc (M00996)
